De Novo Triacylglycerol Biosynthesis TG(16:0/24:1(15Z)/18:2(9Z,12Z)) (SMP0017938, PW018813)

Organism: Homo sapiens
Category: Metabolite Pathway / Metabolic

Summary:
A triglyceride (TG, triacylglycerol, TAG, or triacylglyceride) is an ester derived from glycerol and three fatty acids. Triglycerides are the main constituents of body fat in humans and other animals, as well as vegetable fat. They are also present in the blood to enable the bidirectional transference of adipose fat and blood glucose from the liver, and are a major component of human skin oils. (Wikipedia) De novo biosynthesis of triglycerides is also known as the phosphatidic acid pathway, and it is mainly associated with the liver and adipose tissue. All membrane-localized enzymes are coloured dark green in the image. First, dihydroxyacetone phosphate (or glycerone phosphate) from glycolysis is used by the cytosolic enzyme glycerol-3-phosphate dehydrogenase [NAD(+)] to synthesize sn-glycerol 3-phosphate. Second, the mitochondrial outer membrane enzyme glycerol-3-phosphate acyltransferase esterifies an acyl-group to the sn-1 position of sn-glycerol 3-phosphate to form 1-acyl-sn-glycerol 3-phosphate (lysophosphatidic acid or LPA). The next three steps are localized to the endoplasmic reticulum membrane. The enzyme 1-acyl-sn-glycerol-3-phosphate acyltransferase converts LPA into phosphatidic acid (1,2-diacyl-sn-glycerol 3-phosphate) by esterifying an acyl-group to the sn-2 position of the glycerol backbone. Next, magnesium-dependent phosphatidate phosphatase catalyzes the conversion of phosphatidic acid into diacylglycerol. Last, the enzyme diacylglycerol O-acyltransferase synthesizes triacylglycerol from diacylglycerol and a fatty acyl-CoA.

Steps:
1. NADH + Dihydroxyacetone phosphate + Hydrogen Ion => NAD + Glycerol 3-phosphate; catalysed by Glycerol-3-phosphate dehydrogenase [NAD(+)], cytoplasmic (GPD1)
2. Palmityl-CoA + Glycerol 3-phosphate => Coenzyme A + LPA(16:0/0:0); catalysed by Glycerol-3-phosphate acyltransferase 1, mitochondrial (GPAM)
3. Nervonoyl-CoA + LPA(16:0/0:0) => Coenzyme A + PA(16:0/24:1(15Z)); catalysed by 1-acyl-sn-glycerol-3-phosphate acyltransferase alpha (AGPAT1)
4. Water + PA(16:0/24:1(15Z)) => DG(16:0/24:1(15Z)/0:0) + Phosphate; catalysed by Phosphatidate phosphatase LPIN1 (LPIN1)
5. Linoleoyl-CoA + DG(16:0/24:1(15Z)/0:0) => Coenzyme A + TG(16:0/24:1(15Z)/18:2(9Z,12Z)); catalysed by Diacylglycerol O-acyltransferase 1 (DGAT1)

Linked pathways:
Glycolysis via Dihydroxyacetone phosphate

Proteins:
Glycerol-3-phosphate acyltransferase 1, mitochondrial (GPAM, Q9HCL2); Glycerol-3-phosphate dehydrogenase [NAD(+)], cytoplasmic (GPD1, P21695); 1-acyl-sn-glycerol-3-phosphate acyltransferase alpha (AGPAT1, Q99943); Diacylglycerol O-acyltransferase 1 (DGAT1, O75907); Phosphatidate phosphatase LPIN1 (LPIN1, Q14693)

Metabolites:
Coenzyme A; DG(16:0/24:1(15Z)/0:0); Dihydroxyacetone phosphate; Glycerol 3-phosphate; Hydrogen Ion; LPA(16:0/0:0); Linoleoyl-CoA; NAD; NADH; Nervonoyl-CoA; PA(16:0/24:1(15Z)); Palmityl-CoA; Phosphate; TG(16:0/24:1(15Z)/18:2(9Z,12Z)); Water

References:
PMID 18238778, PMID 21873652, PMID 16214399, PMID 8944226, PMID 24549054, PMID 7772607, PMID 14702039, PMID 17974005